One subsystem of 490.6 (emmamglass/PATHGENN), a genome-scale metabolic model of Neisseria sicca: 17 reactions and 18 genes.
The model file names no subsystems; reactions are grouped by the subsystem or pathway that their identifiers have in BiGG, VMH, KEGG or MetaCyc, so a group may be only a fragment of its pathway.
The model names genes by KEGG entries, such as nmj:NM96_12115. These are probably homologs, not this organism's own genes.

- L-Glutamine + Chorismate <-> ADC + L-Glutamate in the cytosol. Aminodeoxychorismate Synthase (EC 2.6.1.85), encoded by nmj:NM96_12115 or roa:Pd630_LPD03332 or ncz:NCTC10294_01743 or rha:RHA1_ro06665 or nsi:A6J88_03950.
- Dihydropteroate + ATP + L-Glutamate -> Dihydrofolate + ADP + Phosphate + H+ in the cytosol. 7,8-dihydrofolate synthetase (EC 6.3.2.12, 6.3.2.17), encoded by koa:H3L93_08340 or nsi:A6J88_13445.
- ADC -> ABEE + Pyruvate + H+ in the cytosol. Aminodeoxychorismate Lyase (EC 4.1.3.38), encoded by nmj:NM96_12115 or ncz:NCTC10294_01743 or nsi:A6J88_03950.
- ABEE + 2-Amino-4-hydroxy-6-hydroxymethyl-7-8-dihydropteridinediphosphate -> PPi + Dihydropteroate in the cytosol. (2-amino-4-hydroxy-7,8-dihydropteridin-6-yl)methyl-diphosphate:4-aminobenzoate 2-amino-4-hydroxydihydropteridine-6-methenyltransferase (EC 2.5.1.15), encoded by ecoo:ECRM13514_5831 or nsi:A6J88_06315.
- ABEE + 6-hydroxymethyl dihydropterin <-> H2O + Dihydropteroate in the cytosol. 2-Amino-4-hydroxy-6-hydroxymethyl-7,8-dihydropteridine:4- (EC 2.5.1.15), encoded by ecoo:ECRM13514_5831 or nsi:A6J88_06315.
- H2O + GTP -> Formamidopyrimidine nucleoside triphosphate + H+ in the cytosol. Gtp 8,9-Hydrolase (EC 3.5.4.16), encoded by nsi:A6J88_10440 or ruk:A4V00_00365.
- H2O + Formamidopyrimidine nucleoside triphosphate <-> 2,5-Diaminopyrimidine nucleoside triphosphate + Formate + H+ in the cytosol. Formamidopyrimidine Nucleoside Triphosphate Amidohydrolase (EC 3.5.4.16), encoded by nsi:A6J88_10440 or ruk:A4V00_00365.
- 2,5-Diaminopyrimidine nucleoside triphosphate <-> 2,5-Diamino-6-(5'-triphosphoryl-3',4'-trihydroxy-2'-oxopentyl)- amino-4-oxopyrimidine in the cytosol. 2,5-Diaminopyrimidine Nucleoside Triphosphate Mutase (EC 3.5.4.16), encoded by nsi:A6J88_10440 or ruk:A4V00_00365.
- 2,5-Diamino-6-(5'-triphosphoryl-3',4'-trihydroxy-2'-oxopentyl)- amino-4-oxopyrimidine -> H2O + 7,8-Dihydroneopterin 3'-triphosphate in the cytosol. 2-Amino-4-Hydroxy-6-(Erythro-1,2,3-Trihydroxypropyl) Dihydropteridine Triphosphate Hydrolase (EC 3.5.4.16), encoded by nsi:A6J88_10440 or ruk:A4V00_00365.
- 7,8-Dihydroneopterin 3'-triphosphate + H2O -> Dihydroneopterin phosphate + PPi + H+ in the cytosol. Dihydroneopterin triphosphate pyrophosphatase (EC 3.6.1.-, 3.6.1.67), encoded by nsi:A6J88_13050.
- 7,8-Dihydroneopterin 3'-triphosphate <-> Triphosphate + 6-Pyruvoyltetrahydropterin in the cytosol. 2-Amino-4-Hydroxy-6-(Erythro-1,2,3-Trihydroxypropyl) Dihydropteridine Triphosphate Lyase (EC 4.2.3.12), encoded by nsi:A6J88_00035.
- H2O + 7,8-Dihydroneopterin 3'-triphosphate <-> 2-amino-4-oxo-3,4,5,6,7,8-hexahydropteridine-6-carboxylate + Acetaldehyde + H+ + Triphosphate in the cytosol. 7,8-Dihydroneopterin 3'-Triphosphate Acetaldehyde-Lyase (6-Carboxy-5,6,7,8-Tetrahydropterin And Triphosphate-Forming) (EC 4.1.2.50), encoded by nsi:A6J88_00035.
- 3 H2O + 7,8-Dihydroneopterin 3'-triphosphate -> Dihydroneopterin + 3 Phosphate + 2 H+ in the cytosol. 2-Amino-4-Hydroxy-6-(Erythro-1,2,3-Trihydroxypropyl) Dihydropteridine Triphosphate Phosphohydrolase (Alkaline Optimum) (EC 3.1.3.1), encoded by llm:llmg_1854.
- Dihydroneopterin <-> Glycolaldehyde + 6-hydroxymethyl dihydropterin in the cytosol. Dihydroneopterin Aldolase (EC 4.1.2.25), encoded by nsi:A6J88_06805.
- 6-hydroxymethyl dihydropterin + ATP <-> 2-Amino-4-hydroxy-6-hydroxymethyl-7-8-dihydropteridinediphosphate + AMP + 2 H+ in the cytosol. 2-amino-4-hydroxy-6-hydroxymethyldihydropteridine diphosphokinase (EC 2.7.6.3), encoded by nsi:A6J88_12015.
- 2-amino-4-oxo-4,7-dihydro-3H-pyrrolo[2,3-d]pyrimidine-5-carboxylate + ATP + NH3 -> 7-Cyano-7-deazaguanine + H2O + ADP + Phosphate + H+ in the cytosol. 7-carboxy-7-carbaguanine:ammonia ligase (ADP-forming) (EC 6.3.4.20), encoded by nsi:A6J88_00045.
- H2O + GTP -> 8-amino-2,12,12-trihydroxy-4,4a,5a,6,9,10,11,11a,12,12a-decahydro-[1,3,2]dioxaphosphinino[4',5':5,6]pyrano[3,2-g]pteridine 2-oxide + PPi + H+ in the cytosol. Molybdenum Cofactor Biosynthesis Protein 1 (EC 4.1.99.18), encoded by nsi:A6J88_00685.

Genes: nsi:A6J88_13050, nmj:NM96_12115, roa:Pd630_LPD03332, ncz:NCTC10294_01743, rha:RHA1_ro06665, nsi:A6J88_03950, nsi:A6J88_10440, ruk:A4V00_00365, nsi:A6J88_00035, koa:H3L93_08340, nsi:A6J88_13445, nsi:A6J88_00045, nsi:A6J88_12015, nsi:A6J88_00685, llm:llmg_1854, ecoo:ECRM13514_5831, nsi:A6J88_06315, nsi:A6J88_06805

Subsystem: Folate biosynthesis